One subsystem of GCA_002959915.1 (dienerlab/2026_strain_course), a genome-scale metabolic model of an organism or community that the file does not name: 11 reactions and 9 genes.

1. (R)-Methylmalonyl-CoA CoA-carbonylmutase, EC 5.4.99.2
   L-methylmalonyl-CoA <=> Succinyl-CoA  (cytosol)
   Genes: PPDE01000009_1_97 and PPDE01000009_1_98
   KEGG R00833; MetaNetX MNXR101661

2. Propanoyl-CoA: succinate CoA-transferase, EC 2.8.3.27
   Succinate + Propionyl-CoA <=> Succinyl-CoA + Propionate  (cytosol)
   Genes: PPDE01000008_1_666
   MetaNetX MNXR123152

3. (S)-2-Methyl-3-oxopropanoyl-CoA:pyruvate carboxyltransferase, EC 2.1.3.1
   Pyruvate + D-methylmalonyl-CoA <=> Oxaloacetate + Propionyl-CoA  (cytosol)
   Genes: PPDE01000001_1_144 or PPDE01000008_1_142 or PPDE01000008_1_661
   KEGG R00930; MetaNetX MNXR106756

4. (S)-malate hydro-lyase (fumarate-forming), EC 4.2.1.2
   L-Malate <=> H2O + Fumarate  (cytosol)
   Genes: PPDE01000003_1_190 or PPDE01000003_1_30
   KEGG R01082; MetaNetX MNXR99705

5. fumarate reductase, EC 1.3.5.1
   Fumarate + Menaquinol 8 => Succinate + Menaquinone 8  (cytosol)
   Genes: PPDE01000009_1_44

6. fumarate reductase complex (i.e. FRD, involved in anaerobic respiration, repressed in aerobic respiration), EC 1.3.5.1
   Succinate + Ubiquinone-8 => Fumarate + Ubiquinol-8  (cytosol)
   Genes: PPDE01000009_1_44

7. fumarate reductase, EC 1.3.5.1
   Fumarate + 2-Demethylmenaquinol 8 => Succinate + 2-Demethylmenaquinone 8  (cytosol)
   Genes: PPDE01000009_1_44

8. Succinic dehydrogenase, EC 1.3.5.1
   Succinate + Ubiquinone-6 => Fumarate + Ubiquinol-6  (cytosol)
   Genes: PPDE01000009_1_44

9. fumarate reductase, EC 1.3.5.1
   Fumarate + Menaquinol6 => Succinate + Menaquinone6  (cytosol)
   Genes: PPDE01000009_1_44

10. succinate dehydrogenase (menaquinol 7:0 proton), EC 1.3.5.1
   Fumarate [cytosol] + mql7 [extracellular space] <=> Succinate [cytosol] + Menaquinone 7 [extracellular space]
   Genes: PPDE01000009_1_44

11. succinate dehydrogenase (methylmenaquinol 7: 0proton), EC 1.3.5.1
   Fumarate [cytosol] + methymenaquinol 7 [extracellular space] => Succinate [cytosol] + methylmenaquinone 7 [extracellular space]
   Genes: PPDE01000009_1_44

Genes: PPDE01000009_1_97, PPDE01000009_1_98, PPDE01000001_1_144, PPDE01000008_1_142, PPDE01000008_1_661, PPDE01000003_1_190, PPDE01000003_1_30, PPDE01000009_1_44, PPDE01000008_1_666

Subsystem: pyruvate fermentation to propanoate I